One subsystem of Hyphomicrobium-nitrativorans (paromita98/RECONSTRUCTION-OF-GENOME-SCALE-METABOLIC-MODEL), a genome-scale metabolic model of Hyphomicrobium nitrativorans: 5 reactions and 2 genes.

reaction | equation | compartment | EC | gene rule | PMID
Malonyl-CoA:[acyl-carrier-protein] S-malonyltransferase | Malonyl-CoA + ACP → CoA + Malonyl-acyl-carrierprotein- | cytosol | 2.3.1.86 | NC_022997_1_2238849_2237194 | -
myristate-[acyl-carrier-protein] ligase | ATP + ACP + Myristic acid → H+ + AMP + PPi + Myristoyl-ACP | cytosol | 6.2.1.20 | NC_022997_1_2252623_2256021 | -
laurate-[acyl-carrier-protein] ligase | ATP + ACP + ddca → H+ + AMP + PPi + Dodecanoyl-ACP | cytosol | 6.2.1.20 | NC_022997_1_2252623_2256021 | -
acyl-[acyl-carrier-protein] synthetase  (n-C10:0) | ATP + ACP + Decanoate → H+ + AMP + PPi + Decanoyl-ACP | cytosol | 6.2.1.20 | NC_022997_1_2252623_2256021 | -
acyl-[acyl-carrier-protein] synthetase  (n-C8:0) | ATP + ACP + octanoate → H+ + AMP + PPi + Octanoyl-ACP | cytosol | 6.2.1.20 | NC_022997_1_2252623_2256021 | -

Genes: NC_022997_1_2238849_2237194, NC_022997_1_2252623_2256021

Subsystem: mycobactin biosynthesis